AGORA2 Citrobacter sp KTE32, a genome-scale metabolic model of Citrobacter sp KTE32: subsystems with one or two reactions

Benzoate degradation
- 2-Hydroxymuconate <=> 4-Oxalocrotonate in the cytosol. 4-oxalocrotonate tautomerase (EC 5.3.2.6), encoded by WEU_RS13910.
- 2-Carboxy-2,5-dihydro-5-oxofuran-2-acetate + H+ => 5-Oxo-4,5-dihydrofuran-2-acetate + CO2 in the cytosol. 4-carboxymuconolactone decarboxylase (EC 4.1.1.44), encoded by WEU_RS12125 or WEU_RS00445.

Carbon fixation pathways in prokaryotes
- 3-hydroxypropanoyl-CoA(4-) <=> H2O + acryloyl-CoA(4-) in the cytosol. 3-Hydroxypropionyl-CoA hydro-lyase, encoded by WEU_RS08370 or WEU_RS00990.

Aminobenzoate degradation
- 4-nitrophenyl phosphate(2-) + H2O => H+ + phosphate + 4-Hydroxynitrobenzene, p-Nitrophenol in the cytosol. 4-Nitrophenyl phosphate phosphohydrolase (EC 3.1.3.1, 3.1.3.2, 3.1.3.41), encoded by WEU_RS18990.
- Benzamide + H2O => benzoate + Ammonium in the cytosol. Acylamide aminohydrolase (EC 3.5.1.4), encoded by WEU_RS19520.

Beta-alanine metabolism
- 4-Aminobutanal + H2O + NAD+ => 4-Aminobutanoate + 2 H+ + NADH in the cytosol. Aminobutyraldehyde Dehydrogenase (EC 1.2.1.-, 1.2.1.19, 1.2.1.3), encoded by WEU_RS14030 or WEU_RS12455.
- L-aspartate + H+ => beta-alanine + CO2 in the cytosol. Aspartate 1-Decarboxylase (EC 4.1.1.11, 4.1.1.15), encoded by WEU_RS19960.

Transport, extracellular
- Benzamide [extracellular space] <=> Benzamide [periplasm]. Benzamide diffusion extracellular to periplasm, no gene assigned.

Biosynthesis of siderophore group nonribosomal peptides
- H2O + Isochorismate => 2,3-Dihydro-2,3-dihydroxybenzoate + Pyruvate in the cytosol. isochorismatase (EC 3.3.2.1), encoded by WEU_RS17915.
- 2,3-Dihydro-2,3-dihydroxybenzoate + NAD+ <=> 2,3-Dihydroxybenzoate + H+ + NADH in the cytosol. 2,3-dihydro-2,3-dihydroxybenzoate dehydrogenase (EC 1.3.1.28), encoded by WEU_RS17910.

Nucleotide sugar metabolism
- dTTP + D-Glucose 1-phosphate + H+ => dTDP-glucose(2-) + Diphosphate in the cytosol. Glucose-1-Phosphate Thymidylyltransferase (EC 2.7.7.24), encoded by WEU_RS01250.
- dTDP-glucose(2-) => dTDP-4-dehydro-6-deoxy-alpha-D-glucose(2-) + H2O in the cytosol. DTDPglucose 4, 6-Dehydratase (EC 4.2.1.46), encoded by WEU_RS01255.

Heparan sulfate degradation
- H2O + Lactulose => D-Fructose + D-Galactose in the cytosol. B-galactosidase (Lactulose), encoded by 1169350.3.1948_12.peg or 1169350.3.688_12.peg.

tRNA Charging
- L-Glutamyl-tRNA(Glu) + H+ + NADPH => L-Glutamate 1-semialdehyde + NADP+ + tRNA (Glu) in the cytosol. glutamyl-tRNA reductase (EC 1.2.1.70), encoded by WEU_RS11280.
- ATP + L-glutamate + tRNA (Glu) => AMP + L-Glutamyl-tRNA(Glu) + Diphosphate in the cytosol. Glutamyl-tRNA synthetase (EC 6.1.1.17), encoded by WEU_RS08160.

Miscellaneous
- CO2 + H2O <=> H+ + Bicarbonate in the cytosol. Carboxylic Acid Dissociation (EC 4.2.1.1), encoded by WEU_RS06770 or WEU_RS19985.

Squalene and cholesterol synthesis
- Isopentenyl diphosphate <=> Dimethylallyl diphosphate in the cytosol. Isopentenyl-Diphosphate D-Isomerase (EC 5.3.3.2), encoded by WEU_RS05540.

Nitrogen metabolism
- NADH + 2 Nitric oxide + 2 O2 => H+ + NAD+ + 2 Nitrate in the cytosol. nitric oxide dioxygenase (EC 1.14.12.17), encoded by WEU_RS07445.
- NADPH + 2 Nitric oxide + 2 O2 => H+ + NADP+ + 2 Nitrate in the cytosol. nitric oxide dioxygenase (EC 1.14.12.17), encoded by WEU_RS07445.

Oxidative phosphorylation
- H2O + Diphosphate => H+ + 2 phosphate in the cytosol. Inorganic Diphosphatase (EC 3.6.1.1), encoded by WEU_RS12335 or WEU_RS21545.

Lipoate metabolism
- ATP + Lipoate <=> lipoyl-AMP(1-) + Diphosphate in the cytosol. RE1944 (EC 2.3.1.65), encoded by WEU_RS20695 or WEU_RS20700.

Selenoamino acid metabolism
- ATP + H2O + Selenide => AMP + phosphate + Selenophosphate in the cytosol. Selenophosphate Synthase (EC 2.7.9.3), encoded by WEU_RS14615.

Naphthalene degradation
- Naphthyl-2-methyl-succinic acid + Succinyl-CoA <=> Naphthyl-2-methyl-succinyl-CoA + Succinate in the cytosol. Acetyl-CoA:acetoacetyl-CoA transferase, alpha subunit (EC 2.8.3.8) (EC 2.8.3.-), encoded by (WEU_RS14255 or WEU_RS08865) and (WEU_RS14255 or WEU_RS08870).